One subsystem of Dehalococcoides_ethenogenes_195_SEED_model (yw595/SEED), a genome-scale metabolic model of Dehalococcoides mccartyi 195: 11 reactions and 8 genes.
The model file names no subsystems; reactions are grouped by the subsystem or pathway that their identifiers have in BiGG, VMH, KEGG or MetaCyc, so a group may be only a fragment of its pathway.

reaction | equation | compartment | EC | gene rule | PMID
2,3-Dihydroxy-3-methylbutanoate:NADP+ oxidoreductase (isomerizing) | NADPH + H+ + ALCTT <-> NADP + 2,3-Dihydroxy-isovalerate | cytosol | 1.1.1.86 | peg.930 | -
2,3-Dihydroxy-3-methylbutanoate hydro-lyase | 2,3-Dihydroxy-isovalerate -> H2O + 3-Methyl-2-oxobutanoate | cytosol | 4.2.1.9 | peg.933 | -
5,10-Methylenetetrahydrofolate:3-methyl-2-oxobutanoate | H2O + 3-Methyl-2-oxobutanoate + 5-10-Methylenetetrahydrofolate <-> Tetrahydrofolate + 2-Dehydropantoate | cytosol | 2.1.2.11 | peg.995 | -
(R)-Pantoate:NADP+ 2-oxidoreductase | NADP + Pantoate <-> NADPH + H+ + 2-Dehydropantoate | cytosol | 1.1.1.169 | peg.930 | -
CoA:apo-[acyl-carrier-protein] pantetheinephosphotransferase | CoA + apo-ACP <-> Adenosine 3-5-bisphosphate + ACP | cytosol | 2.7.8.-, 2.7.8.7 | peg.707 | -
ATP:pantothenate 4'-phosphotransferase | ATP + PAN <-> ADP + 4-phosphopantothenate | cytosol | 2.7.1.33 | peg.564 | -
(R)-4'-Phosphopantothenate:L-cysteine ligase | ATP + L-Cysteine + 4-phosphopantothenate -> PPi + AMP + (R)-4'-Phosphopantothenoyl-L-cysteine | cytosol | 6.3.2.5 | peg.565 | -
N-[(R)-4'-Phosphopantothenoyl]-L-cysteine carboxy-lyase | H+ + (R)-4'-Phosphopantothenoyl-L-cysteine -> CO2 + Phosphopantetheine | cytosol | 4.1.1.36 | peg.565 | -
ATP:pantetheine-4'-phosphate adenylyltransferase | ATP + Phosphopantetheine <-> PPi + Dephospho-CoA | cytosol | 2.7.7.3 | peg.195 | -
ATP:dephospho-CoA 3'-phosphotransferase | ATP + Dephospho-CoA -> ADP + CoA | cytosol | 2.7.1.24 | peg.487 | -
phosphopantothenate-cysteine ligase | CTP + L-Cysteine + 4-phosphopantothenate -> PPi + CMP + (R)-4'-Phosphopantothenoyl-L-cysteine | cytosol | 6.3.2.5 | peg.565 | -

Genes: peg.487, peg.565, peg.930, peg.707, peg.195, peg.564, peg.933, peg.995

Subsystem: Pantothenate and CoA biosynthesis